Lactobacillus plantarum WCFS1 (zimmmermann-kogadeeva-group/GEMsembler): Galactose metabolism
Organism: Lactiplantibacillus plantarum WCFS1
7 reactions and 11 genes.

1. Galactitol-1-phosphate dehydrogenase, EC 1.1.1.251
   Galactitol 1-phosphate + NAD+ ⇌ H+ + NADH + D-Tagatose 6-phosphate  (cytoplasm)
   Genes: 220668.9.peg.2956

2. b-galactosidase, EC 3.2.1.23
   H2O + Lactose → D-Galactose + D-glucose  (cytoplasm)
   Genes: 220668.9.peg.2886 or (220668.9.peg.2899 and 220668.9.peg.2900)

3. Galactokinase, EC 2.7.1.6
   ATP + D-Galactose → ADP + (2R,3R,4S,5R,6R)-3,4,5-trihydroxy-6-(hydroxymethyl)oxan-2-yl phosphate + H+  (cytoplasm)
   Genes: 220668.9.peg.2898

4. Galactose-1-Phosphate Uridylyltransferase, EC 2.7.7.10, 2.7.7.64
   (2R,3R,4S,5R,6R)-3,4,5-trihydroxy-6-(hydroxymethyl)oxan-2-yl phosphate + H+ + UTP ⇌ Diphosphate + UDP-D-galactose(2-)  (cytoplasm)
   Genes: 220668.9.peg.1522 or 220668.9.peg.2896

5. UDPglucose 4-Epimerase, EC 5.1.3.2
   UDPglucose ⇌ UDP-D-galactose(2-)  (cytoplasm)
   Genes: 220668.9.peg.596 or 220668.9.peg.1018 or 220668.9.peg.2897

6. UDPglucose-Hexose-1-Phosphate Uridylyltransferase, EC 2.7.7.12
   (2R,3R,4S,5R,6R)-3,4,5-trihydroxy-6-(hydroxymethyl)oxan-2-yl phosphate + UDPglucose ⇌ D-Glucose 1-phosphate + UDP-D-galactose(2-)  (cytoplasm)

7. UTP-Glucose-1-Phosphate Uridylyltransferase, EC 2.7.7.9
   D-Glucose 1-phosphate + H+ + UTP ⇌ Diphosphate + UDPglucose  (cytoplasm)
   Genes: 220668.9.peg.638

Genes: 220668.9.peg.2898, 220668.9.peg.1522, 220668.9.peg.2896, 220668.9.peg.638, 220668.9.peg.2956, 220668.9.peg.2886, 220668.9.peg.2899, 220668.9.peg.2900, 220668.9.peg.596, 220668.9.peg.1018, 220668.9.peg.2897